One subsystem of Path2Models BMID000000141705, a genome-scale metabolic model of Shewanella baltica (strain OS185): 94 reactions and 122 genes.
The model assigns no subsystems; reactions are grouped by the KEGG pathway of their KEGG reaction, so a group may be only a fragment of its pathway. Arrows are two-way because the pipeline did not curate directions.

1. ATP:pyruvate 2-O-phosphotransferase, EC 2.7.1.40
   pyruvate + ATP <=> H(+) + ADP + phosphoenolpyruvate  (intracellular)
   Genes: Shew185_2128 or Shew185_2377 or Shew185_2481 or MetaCyc_GJ99_2185_MONOMER

2. GTP:pyruvate 2-O-phosphotransferase, EC 2.7.1.40
   H(+) + pyruvate + GTP <=> H(+) + GDP(2-) + phosphoenolpyruvate  (intracellular)
   Genes: Shew185_2128 or Shew185_2377

3. 2'-Deoxyguanosine 5'-diphosphate:oxidized-thioredoxin 2'-oxidoreductase, EC 1.17.4.1
   thioredoxin + GDP(2-) <=> thioredoxin disulfide + H2O + dGDP  (intracellular)
   Genes: Shew185_2290 or Shew185_2291

4. ATP:dGMP phosphotransferase, EC 2.7.4.12, 2.7.4.8
   dGDP + ADP <=> ATP + dGMP(2-)  (intracellular)
   Genes: Shew185_0353

5. 2'-Deoxyguanosine 5'-monophosphate phosphohydrolase, EC 3.1.3.2, 3.1.3.31, 3.1.3.5, 3.1.3.6, 3.6.1.11
   H2O + dGMP(2-) <=> 2'-deoxyguanosine + phosphate  (intracellular)
   Genes: Shew185_2135 or Shew185_2625 or Shew185_3010 or Shew185_3131

6. Deoxyguanosine:orthophosphate ribosyltransferase, EC 2.4.2.1, 2.4.2.4
   guanine + 2-deoxy-alpha-D-ribose 1-phosphate(2-) <=> 2'-deoxyguanosine + phosphate  (intracellular)
   Genes: Shew185_3227

7. dGTP triphosphohydrolase, EC 3.1.5.1
   H2O + dGTP(3-) <=> H(+) + triphosphate(4-) + 2'-deoxyguanosine  (intracellular)
   Genes: Shew185_2134

8. ATP:deoxyguanosine 5'-phosphotransferase, EC 2.7.1.113, 2.7.1.74
   H(+) + dGMP(2-) + ADP <=> ATP + 2'-deoxyguanosine  (intracellular)
   Genes: Shew185_2135 or Shew185_2625 or Shew185_3010 or Shew185_3131

9. 2'-Deoxyguanosine 5'-triphosphate diphosphohydrolase, EC 3.5.4.25, 3.6.1.-, 3.6.1.19, 3.6.1.23, 3.6.1.55, 3.6.1.56
   H2O + dGTP(3-) <=> H(+) + diphosphate(3-) + dGMP(2-)  (intracellular)
   Genes: Shew185_3045

10. 5-phosphoribosylamine:diphosphate phospho-alpha-D-ribosyltransferase (glutamate-amidating), EC 2.4.2.14
   H2O + L-glutamine zwitterion + 5-phosphoribosyl diphosphate <=> diphosphate(3-) + 5-phosphonato-D-ribosylaminium(1-) + L-glutamate  (intracellular)
   Genes: Shew185_2755 or MetaCyc_GJ99_2836_MONOMER

11. Xanthosine-5'-phosphate:L-glutamine amido-ligase (AMP-forming), EC 6.3.4.1, 6.3.5.2
   H2O + 5'-xanthylate(2-) + ATP + L-glutamine zwitterion <=> 2 H(+) + diphosphate(3-) + GMP(3-) + AMP + L-glutamate  (intracellular)
   Genes: Shew185_2998 or Shew185_3486 or MetaCyc_GJ99_2069_MONOMER or MetaCyc_GJ99_3096_MONOMER or MetaCyc_GJ99_3606_MONOMER

12. 5'-Phosphoribosylformylglycinamide:L-glutamine amido-ligase (ADP-forming), EC 6.3.5.3
   H2O + ATP + L-glutamine zwitterion + N(2)-formyl-N(1)-(5-phospho-D-ribosyl)glycinamide(2-) <=> H(+) + 2-(Formamido)-N1-(5-prime-phosphoribosyl)acetamidine + ADP + L-glutamate + phosphate  (intracellular)
   Genes: Shew185_2994 or MetaCyc_GJ99_3092_MONOMER

13. 2-(Formamido)-N1-(5-phosphoribosyl)acetamidine cyclo-ligase (ADP-forming), EC 6.3.3.1
   H(+) + ATP + 2-(Formamido)-N1-(5-prime-phosphoribosyl)acetamidine <=> H(+) + 5-amino-1-(5-phosphonato-D-ribosyl)imidazol-3-ium + ADP + phosphate  (intracellular)
   Genes: Shew185_1730 or MetaCyc_GJ99_1770_MONOMER

14. 5-amino-1-(5-phospho-D-ribosyl)imidazole:carbon-dioxide ligase (ADP-forming), EC 6.3.4.18
   2 H(+) + 5-carboxylatoamino-1-(5-O-phosphonato-D-ribosyl)imidazole(3-) + ADP + phosphate <=> ATP + 5-amino-1-(5-phosphonato-D-ribosyl)imidazol-3-ium + bicarbonate  (intracellular)
   Genes: Shew185_1102 or MetaCyc_GJ99_1136_MONOMER

15. 1-(5-phospho-D-ribosyl)-5-amino-4-imidazolecarboxylate carboxy-lyase, EC 4.1.1.21
   2 H(+) + 5-amino-1-(5-phosphonato-D-ribosyl)imidazole-4-carboxylate <=> CO(2) + 5-amino-1-(5-phosphonato-D-ribosyl)imidazol-3-ium  (intracellular)
   Genes: MetaCyc_GJ99_1087_MONOMER or MetaCyc_GJ99_1137_MONOMER

16. ATP:carbamate phosphotransferase, EC 2.7.2.2
   2 H(+) + carbamoyl phosphate(2-) + ADP <=> CO(2) + NH4(+) + ATP  (intracellular)

17. Deoxyadenosine aminohydrolase, EC 3.5.4.17, 3.5.4.4
   H(+) + H2O + 2'-deoxyadenosine <=> NH4(+) + 2'-deoxyinosine  (intracellular)
   Genes: Shew185_4352 or MetaCyc_GJ99_4489_MONOMER or MetaCyc_GJ99_3433_MONOMER

18. Deoxyinosine:orthophosphate ribosyltransferase, EC 2.4.2.1, 2.4.2.4
   hypoxanthine + 2-deoxy-alpha-D-ribose 1-phosphate(2-) <=> phosphate + 2'-deoxyinosine  (intracellular)
   Genes: Shew185_3227

19. Adenosine aminohydrolase, EC 3.5.4.4
   H(+) + H2O + adenosine <=> NH4(+) + inosine  (intracellular)
   Genes: Shew185_4352 or MetaCyc_GJ99_4489_MONOMER or MetaCyc_GJ99_3433_MONOMER

20. ATP:inosine 5'-phosphotransferase, EC 2.7.1.73
   H(+) + IMP(2-) + ADP <=> ATP + inosine  (intracellular)
   Genes: Shew185_2582 or MetaCyc_GJ99_2646_MONOMER

21. Inosine 5'-monophosphate phosphohydrolase, EC 3.1.3.1, 3.1.3.31, 3.1.3.5
   inosine + phosphate <=> IMP(2-) + H2O  (intracellular)
   Genes: Shew185_2135 or Shew185_2625 or Shew185_3010 or Shew185_3131

22. IMP:L-aspartate ligase (GDP-forming), EC 6.3.4.4
   H(+) + IMP(2-) + L-aspartate(1-) + GTP <=> 2 H(+) + GDP(2-) + N(6)-(1,2-dicarboxylatoethyl)-AMP(4-) + phosphate  (intracellular)
   Genes: Shew185_0705 or Shew185_3187 or MetaCyc_GJ99_729_MONOMER or MetaCyc_GJ99_3297_MONOMER

23. N6-(1,2-dicarboxyethyl)AMP AMP-lyase (fumarate-forming), EC 4.3.2.2
   AMP + fumarate(2-) <=> N(6)-(1,2-dicarboxylatoethyl)-AMP(4-)  (intracellular)
   Genes: Shew185_2473 or MetaCyc_GJ99_2536_MONOMER

24. ATP:GMP phosphotransferase, EC 2.7.4.8
   H(+) + GMP(3-) + ATP <=> GDP(2-) + ADP  (intracellular)
   Genes: Shew185_0353 or MetaCyc_GJ99_370_MONOMER

25. polyribonucleotide:phosphate guanylyltransferase, EC 2.7.7.8
   A 3'-phosphopolynucleotide + phosphate <=> GDP(2-) + A 3'-phosphopolynucleotide  (intracellular)
   Genes: Shew185_3275

26. polyribonucleotide:phosphate adenylyltransferase, EC 2.7.7.8
   A 3'-phosphopolynucleotide + phosphate <=> A 3'-phosphopolynucleotide + ADP  (intracellular)
   Genes: Shew185_3275

27. ATP:polynucleotide adenylyltransferase, EC 2.7.7.19, 2.7.7.48, 2.7.7.6
   ATP + A 3'-phosphopolynucleotide <=> diphosphate(3-) + A 3'-phosphopolynucleotide  (intracellular)
   Genes: Shew185_0189 or Shew185_0190 or Shew185_0221 or Shew185_0352

28. GTP:RNA guanylyltransferase (DNA-directed), EC 2.7.7.48, 2.7.7.6
   A 3'-phosphopolynucleotide + GTP <=> diphosphate(3-) + A 3'-phosphopolynucleotide  (intracellular)
   Genes: Shew185_0189 or Shew185_0190 or Shew185_0221 or Shew185_0352

29. ATP diphosphate-lyase (cyclizing; 3',5'-cyclic-AMP-forming), EC 4.6.1.1
   ATP <=> diphosphate(3-) + 3',5'-cyclic AMP(1-)  (intracellular)
   Genes: Shew185_0875 or Shew185_1226 or Shew185_3977 or MetaCyc_GJ99_903_MONOMER or MetaCyc_GJ99_912_MONOMER or MetaCyc_GJ99_4105_MONOMER

30. Deoxyadenosine 5'-triphosphate:DNA deoxynucleotidyltransferase (DNA-directed), EC 2.7.7.7
   diphosphate(3-) + DNA <=> dATP + DNA  (intracellular)
   Genes: Shew185_0002 or Shew185_1460 or Shew185_2015 or Shew185_2344 or Shew185_2451 or Shew185_2615 or Shew185_2671 or Shew185_3120 or Shew185_3313 or Shew185_4345

31. 2'-Deoxyadenosine 5'-triphosphate:oxydized-thioredoxin 2'-oxidoreductase, EC 1.17.4.2
   thioredoxin + ATP <=> thioredoxin disulfide + H2O + dATP  (intracellular)
   Genes: Shew185_1650

32. ATP:dADP phosphotransferase, EC 2.7.4.6
   ATP + dADP <=> dATP + ADP  (intracellular)
   Genes: Shew185_2377 or Shew185_2128 or MetaCyc_GJ99_2440_MONOMER

33. dATP:pyruvate 2-O-phosphotransferase, EC 2.7.1.40
   pyruvate + dATP <=> H(+) + dADP + phosphoenolpyruvate  (intracellular)
   Genes: Shew185_2128 or Shew185_2377

34. 2'-Deoxyadenosine 5'-diphosphate:oxidized-thioredoxin 2'-oxidoreductase, EC 1.17.4.1
   thioredoxin + ADP <=> thioredoxin disulfide + H2O + dADP  (intracellular)
   Genes: Shew185_2290 or Shew185_2291 or MetaCyc_GJ99_2353_MONOMER or MetaCyc_GJ99_2354_MONOMER

35. ATP:dAMP phosphotransferase, EC 2.7.4.11, 2.7.4.3
   dADP + ADP <=> ATP + dAMP  (intracellular)
   Genes: Shew185_2584

36. 2'-Deoxyadenosine 5'-monophosphate phosphohydrolase, EC 3.1.3.5
   H2O + dAMP <=> 2'-deoxyadenosine + phosphate  (intracellular)
   Genes: Shew185_2135 or Shew185_2625 or Shew185_3010 or Shew185_3131

37. Deoxyadenosine:orthophosphate ribosyltransferase, EC 2.4.2.1, 2.4.2.4
   adenine + 2-deoxy-alpha-D-ribose 1-phosphate(2-) <=> 2'-deoxyadenosine + phosphate  (intracellular)
   Genes: Shew185_3227 or MetaCyc_GJ99_3186_MONOMER or MetaCyc_GJ99_3337_MONOMER

38. ATP:deoxyadenosine 5'-phosphotransferase, EC 2.7.1.74, 2.7.1.76
   H(+) + dAMP + ADP <=> ATP + 2'-deoxyadenosine  (intracellular)
   Genes: Shew185_2135 or Shew185_2625 or Shew185_3010 or Shew185_3131

39. 2'-Deoxyguanosine 5'-triphosphate:oxydized-thioredoxin 2'-oxidoreductase, EC 1.17.4.2
   thioredoxin + GTP <=> thioredoxin disulfide + H2O + dGTP(3-)  (intracellular)
   Genes: Shew185_1650

40. ATP:dGDP phosphotransferase, EC 2.7.4.6
   H(+) + ATP + dGDP <=> dGTP(3-) + ADP  (intracellular)
   Genes: Shew185_2377 or Shew185_2128 or MetaCyc_GJ99_2440_MONOMER

41. Deoxyguanosine 5'-triphosphate:DNA deoxynucleotidyltransferase (DNA-directed), EC 2.7.7.7
   diphosphate(3-) + DNA <=> dGTP(3-) + DNA  (intracellular)
   Genes: Shew185_0002 or Shew185_1460 or Shew185_2015 or Shew185_2344 or Shew185_2451 or Shew185_2615 or Shew185_2671 or Shew185_3120 or Shew185_3313 or Shew185_4345

42. dGTP:pyruvate 2-O-phosphotransferase, EC 2.7.1.40
   pyruvate + dGTP(3-) <=> H(+) + dGDP + phosphoenolpyruvate  (intracellular)
   Genes: Shew185_2128 or Shew185_2377

43. AMP:diphosphate phospho-D-ribosyltransferase, EC 2.4.2.7, 2.4.2.8
   adenine + 5-phosphoribosyl diphosphate <=> diphosphate(3-) + AMP  (intracellular)
   Genes: Shew185_2616 or MetaCyc_GJ99_2692_MONOMER

44. Xanthosine-5'-phosphate:ammonia ligase (AMP-forming), EC 6.3.4.1, 6.3.5.2
   2 H(+) + diphosphate(3-) + GMP(3-) + AMP <=> NH4(+) + 5'-xanthylate(2-) + ATP  (intracellular)
   Genes: Shew185_2998 or Shew185_3486 or MetaCyc_GJ99_3096_MONOMER

45. Guanine aminohydrolase, EC 3.5.4.3
   H(+) + H2O + guanine <=> NH4(+) + 9H-xanthine  (intracellular)

46. Xanthosine:orthophosphate ribosyltransferase, EC 2.4.2.-, 2.4.2.1
   9H-xanthine + alpha-D-ribose 1-phosphate(2-) <=> xanthosine + phosphate  (intracellular)
   Genes: Shew185_3227 or Shew185_3084 or MetaCyc_GJ99_3186_MONOMER or MetaCyc_GJ99_3337_MONOMER

47. Xanthosine 5'-phosphate phosphohydrolase, EC 3.1.3.5
   H2O + 5'-xanthylate(2-) <=> xanthosine + phosphate  (intracellular)
   Genes: Shew185_2135 or Shew185_2625 or Shew185_3010 or Shew185_3131

48. XMP:pyrophosphate phosphoribosyltransferase, EC 2.4.2.22, 2.4.2.8
   9H-xanthine + 5-phosphoribosyl diphosphate <=> diphosphate(3-) + 5'-xanthylate(2-)  (intracellular)
   Genes: Shew185_3590

49. IMP:diphosphate phospho-D-ribosyltransferase, EC 2.4.2.8
   hypoxanthine + 5-phosphoribosyl diphosphate <=> diphosphate(3-) + IMP(2-)  (intracellular)
   Genes: Shew185_3590 or MetaCyc_GJ99_3773_MONOMER or MetaCyc_GJ99_3710_MONOMER

50. IMP:NAD+ oxidoreductase, EC 1.1.1.205
   H(+) + NADH(2-) + 5'-xanthylate(2-) <=> IMP(2-) + H2O + NAD(+)  (intracellular)
   Genes: Shew185_2999 or MetaCyc_GJ99_3097_MONOMER

51. Inosine 5'-triphosphate pyrophosphohydrolase, EC 3.6.1.-, 3.6.1.19, 3.6.1.8
   H2O + ITP(3-) <=> H(+) + diphosphate(3-) + IMP(2-)  (intracellular)
   Genes: Shew185_3138 or Shew185_3045

52. IMP 1,2-hydrolase (decyclizing), EC 2.1.2.3, 3.5.4.10
   IMP(2-) + H2O <=> 5-formamido-1-(5-phospho-D-ribosyl)imidazole-4-carboxamide(2-)  (intracellular)
   Genes: Shew185_3913 or MetaCyc_GJ99_4037_MONOMER

53. 10-Formyltetrahydrofolate:5'-phosphoribosyl-5-amino-4-imidazolecarboxamide formyltransferase, EC 2.1.2.3
   10-formyltetrahydrofolate(2-) + 5-amino-1-(5-phospho-D-ribosyl)imidazole-4-carboxamide(2-) <=> 5-formamido-1-(5-phospho-D-ribosyl)imidazole-4-carboxamide(2-) + (6S)-5,6,7,8-tetrahydrofolate  (intracellular)
   Genes: Shew185_3913 or Shew185_1059 or Shew185_1729 or Shew185_3804 or MetaCyc_GJ99_4037_MONOMER

54. 5-formaminoimidazole-4-carboxamide-1-beta-D-ribofuranosyl 5'-monophosphate synthetase, EC 6.3.4.-
   ATP + 5-amino-1-(5-phospho-D-ribosyl)imidazole-4-carboxamide(2-) + formate <=> 5-formamido-1-(5-phospho-D-ribosyl)imidazole-4-carboxamide(2-) + ADP + phosphate  (intracellular)
   Genes: Shew185_3913

55. 10-Formyltetrahydrofolate:5'-phosphoribosylglycinamide formyltransferase, EC 2.1.2.2
   H(+) + N(2)-formyl-N(1)-(5-phospho-D-ribosyl)glycinamide(2-) + (6S)-5,6,7,8-tetrahydrofolate <=> 10-formyltetrahydrofolate(2-) + N(1)-(5-phospho-D-ribosyl)glycinamide(1-)  (intracellular)
   Genes: Shew185_1059 or Shew185_1729 or Shew185_3804 or Shew185_3913 or MetaCyc_GJ99_1769_MONOMER

56. 5-Phospho-D-ribosylamine:glycine ligase (ADP-forming), EC 6.3.4.13
   H(+) + N(1)-(5-phospho-D-ribosyl)glycinamide(1-) + ADP + phosphate <=> glycine + ATP + 5-phosphonato-D-ribosylaminium(1-)  (intracellular)
   Genes: Shew185_3914 or MetaCyc_GJ99_4038_MONOMER

57. 5'-Inosinate phosphoribohydrolase, EC 3.2.2.12
   hypoxanthine + D-ribose 5-phosphate <=> IMP(2-) + H2O  (intracellular)
   Genes: Shew185_3590

58. GMP:diphosphate 5-phospho-alpha-D-ribosyltransferase, EC 2.4.2.22, 2.4.2.7, 2.4.2.8
   guanine + 5-phosphoribosyl diphosphate <=> diphosphate(3-) + GMP(3-)  (intracellular)
   Genes: Shew185_3590 or Shew185_2616 or MetaCyc_GJ99_3773_MONOMER or MetaCyc_GJ99_3710_MONOMER

59. Guanosine 5'-monophosphate phosphohydrolase, EC 3.1.3.1, 3.1.3.2, 3.1.3.25, 3.1.3.31, 3.1.3.5, 3.1.3.6, 3.6.1.11
   guanosine + phosphate <=> GMP(3-) + H2O  (intracellular)
   Genes: Shew185_2135 or Shew185_2625 or Shew185_3010 or Shew185_3131

60. ATP:guanosine 5'-phosphotransferase, EC 2.7.1.73
   H(+) + GMP(3-) + ADP <=> ATP + guanosine  (intracellular)
   Genes: Shew185_2582 or MetaCyc_GJ99_2646_MONOMER

61. guanosine:phosphate alpha-D-ribosyltransferase, EC 2.4.2.1, 2.4.2.15
   guanine + alpha-D-ribose 1-phosphate(2-) <=> guanosine + phosphate  (intracellular)
   Genes: Shew185_3227

62. GTP diphosphohydrolase (diphosphate-forming), EC 3.5.4.25, 3.6.1.19, 3.6.1.55, 3.6.1.8, 3.6.1.9
   H2O + GTP <=> H(+) + diphosphate(3-) + GMP(3-)  (intracellular)
   Genes: Shew185_3138 or Shew185_3045

63. ATP:sulfate adenylyltransferase, EC 2.7.7.4
   H(+) + ATP + sulfate <=> diphosphate(3-) + adenosine 5'-phosphosulfate  (intracellular)
   Genes: Shew185_0928 or Shew185_0929 or MetaCyc_GJ99_956_MONOMER or MetaCyc_GJ99_957_MONOMER

64. ATP:adenylylsulfate 3'-phosphotransferase, EC 2.7.1.25
   H(+) + 3'-phosphoadenosine-5'-phosphosulfate + ADP <=> adenosine 5'-phosphosulfate + ATP  (intracellular)
   Genes: Shew185_0931 or Shew185_0168 or Shew185_1469 or MetaCyc_GJ99_959_MONOMER

65. XTP pyrophosphohydrolase, EC 3.6.1.-, 3.6.1.19
   H(+) + diphosphate(3-) + 5'-xanthylate(2-) <=> XTP(3-) + H2O  (intracellular)
   Genes: Shew185_3045

66. ATP diphosphohydrolase (diphosphate-forming), EC 3.6.1.8, 6.5.1.1, 6.5.1.3
   H2O + ATP <=> H(+) + diphosphate(3-) + AMP  (intracellular)
   Genes: Shew185_3138

67. 2'-Deoxyinosine-5'-triphosphate pyrophosphohydrolase, EC 3.6.1.-, 3.6.1.19
   dITP + H2O <=> H(+) + diphosphate(3-) + dIMP  (intracellular)
   Genes: Shew185_3045

68. GTP diphosphate-lyase (cyclizing; 3',5'-cyclic-GMP-forming), EC 4.6.1.1, 4.6.1.2
   diphosphate(3-) + 3',5'-cyclic GMP(1-) <=> GTP  (intracellular)
   Genes: Shew185_0875 or Shew185_1226 or Shew185_3977

69. 1-(5'-Phosphoribosyl)-5-amino-4-imidazolecarboxamide:pyrophosphate phosphoribosyltransferase, EC 2.4.2.7
   5-phosphoribosyl diphosphate + 5-amino-4-imidazolecarboxyamide <=> diphosphate(3-) + 5-amino-1-(5-phospho-D-ribosyl)imidazole-4-carboxamide(2-)  (intracellular)
   Genes: Shew185_2616

70. 1-(5'-Phosphoribosyl)-5-amino-4-(N-succinocarboxamide)-imidazole AMP-lyase, EC 4.3.2.2
   (2S)-2-[5-amino-1-(5-O-phosphonato-beta-D-ribosyl)imidazole-4-carboxamido]succinate <=> 5-amino-1-(5-phospho-D-ribosyl)imidazole-4-carboxamide(2-) + fumarate(2-)  (intracellular)
   Genes: Shew185_2473 or MetaCyc_GJ99_2536_MONOMER

71. guanosine-3',5'-bis(diphosphate) 3'-diphosphohydrolase, EC 3.1.7.2
   H(+) + guanosine 3',5'-bis(diphosphate) + H2O <=> diphosphate(3-) + GDP(2-)  (intracellular)
   Genes: MetaCyc_GJ99_368_MONOMER

72. ATP:GDP phosphotransferase, EC 2.7.4.6, 2.7.4.8
   H(+) + GTP + ADP <=> ATP + GDP(2-)  (intracellular)
   Genes: Shew185_2377 or Shew185_2128

73. GTP phosphohydrolase, EC 3.6.1.15, 3.6.1.3, 3.6.1.5, 3.6.5.-, 3.6.5.1, 3.6.5.2, 3.6.5.3, 3.6.5.4, 3.6.5.5, 3.6.5.6, 3.6.5.n1
   H(+) + H2O + GTP <=> H(+) + GDP(2-) + phosphate  (intracellular)
   Genes: MetaCyc_GJ99_1066_MONOMER

74. inosine:phosphate alpha-D-ribosyltransferase, EC 2.4.2.1, 2.4.2.15, 2.4.2.44
   hypoxanthine + alpha-D-ribose 1-phosphate(2-) <=> inosine + phosphate  (intracellular)
   Genes: Shew185_3227

75. ATP:D-ribose-5-phosphate diphosphotransferase, EC 2.7.6.1
   H(+) + AMP + 5-phosphoribosyl diphosphate <=> ATP + D-ribose 5-phosphate  (intracellular)
   Genes: Shew185_3618 or MetaCyc_GJ99_3738_MONOMER

76. D-Ribose 1,5-phosphomutase, EC 5.4.2.2, 5.4.2.7
   alpha-D-ribose 1-phosphate(2-) <=> D-ribose 5-phosphate  (intracellular)
   Genes: Shew185_3228 or Shew185_2146 or MetaCyc_GJ99_3338_MONOMER

77. ADP-ribose ribophosphohydrolase, EC 3.6.1.-, 3.6.1.13, 3.6.1.21, 3.6.1.53
   H2O + ADP-D-ribose <=> 2 H(+) + AMP + D-ribose 5-phosphate  (intracellular)
   Genes: Shew185_0782 or Shew185_0167 or MetaCyc_GJ99_171_MONOMER

78. 1-(5-Phosphoribosyl)-5-amino-4-carboxyimidazole:L-aspartate ligase (ADP-forming), EC 6.3.2.6
   H(+) + (2S)-2-[5-amino-1-(5-O-phosphonato-beta-D-ribosyl)imidazole-4-carboxamido]succinate + ADP + phosphate <=> ATP + L-aspartate(1-) + 5-amino-1-(5-phosphonato-D-ribosyl)imidazole-4-carboxylate  (intracellular)
   Genes: Shew185_0527 or MetaCyc_GJ99_551_MONOMER

79. 5-carboxyamino-1-(5-phospho-D-ribosyl)imidazole carboxymutase, EC 5.4.99.18
   5-amino-1-(5-phosphonato-D-ribosyl)imidazole-4-carboxylate <=> 5-carboxylatoamino-1-(5-O-phosphonato-D-ribosyl)imidazole(3-)  (intracellular)
   Genes: Shew185_1103 or MetaCyc_GJ99_1137_MONOMER

80. ATP:ADP phosphatransferase, EC 2.4.2.12, 2.7.4.6, 3.6.4.10
   ATP + ADP <=> ATP + ADP  (intracellular)
   Genes: Shew185_2377 or Shew185_2128

81. ATP:AMP phosphotransferase, EC 2.7.4.3
   AMP + ATP <=> 2 ADP  (intracellular)
   Genes: Shew185_2584 or MetaCyc_GJ99_2648_MONOMER

82. ATP:IDP phosphotransferase, EC 2.7.4.6
   H(+) + ATP + IDP <=> ITP(3-) + ADP  (intracellular)
   Genes: Shew185_2377

83. guanosine 3'-diphosphate 5'-triphosphate 5'-phosphohydrolase, EC 3.6.1.11, 3.6.1.40
   2 H(+) + guanosine 3',5'-bis(diphosphate) + phosphate <=> H(+) + guanosine 3'-diphosphate 5'-triphosphate + H2O  (intracellular)
   Genes: Shew185_1820 or Shew185_3950 or MetaCyc_GJ99_1867_MONOMER or MetaCyc_GJ99_4078_MONOMER

84. ATP:GTP 3'-diphosphotransferase, EC 2.7.6.5
   H(+) + AMP + guanosine 3'-diphosphate 5'-triphosphate <=> ATP + GTP  (intracellular)
   Genes: Shew185_0351 or Shew185_3144 or MetaCyc_GJ99_3254_MONOMER

85. P1,P4-bis(5'-adenosyl)-tetraphosphate nucleotidebisphosphohydrolase, EC 3.6.1.41
   2 H(+) + 2 ADP <=> P(1),P(4)-bis(5'-adenosyl) tetraphosphate(4-) + H2O  (intracellular)
   Genes: Shew185_1044 or MetaCyc_GJ99_1072_MONOMER

86. 2',3'-Cyclic GMP 3'-nucleotidohydrolase, EC 3.1.4.16
   H2O + 2',3'-cyclic GMP <=> H(+) + 3'-GMP  (intracellular)
   Genes: Shew185_2665

87. 2',3'-Cyclic AMP 3'-nucleotidohydrolase, EC 3.1.4.16
   H2O + 2',3'-cyclic AMP <=> H(+) + 3'-AMP  (intracellular)
   Genes: Shew185_2665

88. ATP phosphohydrolase, EC 3.6.3.6
   H2O + ATP <=> H(+) + ADP + phosphate  (intracellular)
   Genes: Shew185_3138 or MetaCyc_GJ99_3400_MONOMER or MetaCyc_GJ99_1119_MONOMER or MetaCyc_GJ99_2100_MONOMER or MetaCyc_GJ99_2863_MONOMER

89. ATP:dIDP phosphotransferase, EC 2.7.4.6
   dIDP + ATP <=> dITP + ADP  (intracellular)
   Genes: Shew185_2377

90. ATP:adenosine 5'-phosphotransferase, EC 2.7.1.20, 2.7.1.74
   H(+) + AMP + ADP <=> adenosine + ATP  (intracellular)
   Genes: Shew185_2135 or Shew185_2625 or Shew185_3010 or Shew185_3131

91. Adenosine 5'-monophosphate phosphohydrolase, EC 3.1.3.1, 3.1.3.2, 3.1.3.31, 3.1.3.5, 3.1.3.6, 3.6.1.11, 3.6.1.5, 3.6.1.9
   adenosine + phosphate <=> AMP + H2O  (intracellular)
   Genes: Shew185_2135 or Shew185_2625 or Shew185_3010 or Shew185_3131

92. Adenosine:phosphate alpha-D-ribosyltransferase, EC 2.4.2.1, 2.4.2.28
   adenosine + phosphate <=> adenine + alpha-D-ribose 1-phosphate(2-)  (intracellular)
   Genes: Shew185_3227 or MetaCyc_GJ99_3186_MONOMER or MetaCyc_GJ99_3337_MONOMER

93. Adenosine ribohydrolase, EC 3.2.2.1, 3.2.2.7, 3.2.2.8
   H2O + adenosine <=> adenine + beta-D-ribose  (intracellular)
   Genes: Shew185_3227

94. nucleoside-triphosphate:AMP phosphotransferase, EC 2.7.4.10
   H(+) + ribonucleoside diphosphate + ADP <=> AMP + ribonucleoside triphosphate  (intracellular)
   Genes: MetaCyc_GJ99_2648_MONOMER

Subsystem: Purine metabolism